One subsystem of Lactobacillus homohiochii strain DSM 20571 (Tjmoutinho/Lactobacillus), a genome-scale metabolic model of Fructilactobacillus fructivorans: 6 reactions and 5 genes.
The model file names no subsystems; reactions are grouped by the subsystem or pathway that their identifiers have in BiGG, VMH, KEGG or MetaCyc, so a group may be only a fragment of its pathway.

1. ethanolamine ammonia-lyase (acetaldehyde-forming), EC 4.3.1.7
   Aminoethanol -> NH3 + Acetaldehyde  (cytosol)
   Genes: 33961_._3_._peg_._184

2. sn-Glycerol-3-phosphate:NADP+ 2-oxidoreductase, EC 1.1.1.94
   NADP + Glycerol-3-phosphate <-> NADPH + H+ + Glycerone-phosphate  (cytosol)
   Genes: 33961_._3_._peg_._1249 or 33961_._3_._peg_._1249

3. sn-Glycerol-3-phosphate:NAD+ 2-oxidoreductase, EC 1.1.1.8, 1.1.1.94
   NAD + Glycerol-3-phosphate <-> NADH + H+ + Glycerone-phosphate  (cytosol)
   Genes: 33961_._3_._peg_._1249 or 33961_._3_._peg_._1249

4. CTP:ethanolamine-phosphate cytidylyltransferase, EC 2.7.7.14
   CTP + Phosphoethanolamine <-> PPi + CDPethanolamine  (cytosol)
   Genes: 33961_._3_._peg_._290

5. ATP:choline phosphotransferase, EC 2.7.1.32
   ATP + Choline <-> ADP + H+ + Phosphocholine  (cytosol)
   Genes: 33961_._3_._peg_._363

6. CTP:sn-glycerol-3-phosphate cytidylyltransferase, EC 2.7.7.39
   CTP + Glycerol-3-phosphate <-> PPi + CDPglycerol  (cytosol)
   Genes: 33961_._3_._peg_._5

Genes: 33961_._3_._peg_._184, 33961_._3_._peg_._1249, 33961_._3_._peg_._290, 33961_._3_._peg_._363, 33961_._3_._peg_._5

Subsystem: Glycerophospholipid metabolism